AGORA2 Bacillus cereus AH1271: Sulfur metabolism
Organism: Bacillus cereus AH1271
12 reactions and 28 genes.

1. S-Alkyl-L-cysteine S-oxide alkyl-sulfenate-lyase
   S-Alkyl-L-cysteine S-oxide <-> 2-aminoacrylic acid + Alkyl sulfenate  (cytosol)
   Genes: WP_001175864.1 or BCERE0028_RS22960 or WP_001201919.1 or BCERE0028_RS19790 or WP_000122286.1

2. Adenosine phosphosulfate reductase (Menaquinol), EC 1.8.4.8
   Menaquinol 8 + Phosphoadenosine phosphosulfate -> 2 H+ + Menaquinone 8 + adenosine 3,5-bismonophosphate(4-) + Sulfite  (cytosol)
   Genes: 526992.3.4810_12.peg

3. Sulfite reductase (ferredoxin), EC 1.8.7.1
   3 Oxidized ferredoxin + 3 H2O + Hydrogen sulfide <-> 3 Reduced ferredoxin + 2 H+ + Sulfite  (cytosol)
   Genes: BCERE0028_RS06635

4. sulfite reductase (NADPH2), EC 1.8.1.2
   5 H+ + 3 NADPH + Sulfite -> 3 H2O + Hydrogen sulfide + 3 NADP+  (cytosol)
   Genes: 526992.3.2329_15.peg

5. Thiosulfate thiol sulfurtransferase
   2 Reduced glutathione + thiosulfate(2-) <-> Oxidized glutathione + Hydrogen sulfide + Sulfite  (cytosol)
   Genes: BCERE0028_RS20155 or WP_000973764.1 or WP_000439922.1 or WP_001020767.1 or BCERE0028_RS20485

6. thiol-containing-reductant:hydroperoxide oxidoreductase
   2 Aryl thiol + Hydroperoxide <-> H2O + alcohol + Oxidized thiol-containing reductant (R-S-S-R)  (cytosol)
   Genes: WP_000633714.1 or WP_000924420.1

7. 2-mercaptoethanesulfonate,acetoacetate:NADP+ oxidoreductase
   Acetoacetate + Coenzyme M + NADP+ <-> CO2 + NADPH + 2-(2-Oxopropylthio)ethanesulfonate  (cytosol)
   Genes: WP_001288064.1

8. S-Methyl-3-phospho-1-thio-D-glycerate phosphohydrolase
   H2O + S-Methyl-3-phospho-1-thio-D-glycerate <-> H+ + S-Methyl-1-thio-D-glycerate + phosphate  (cytosol)
   Genes: WP_002018753.1 or WP_001024256.1 or BCERE0028_RS10235

9. Sulfoacetaldehyde acetyltransferase, EC 2.3.3.15
   phosphate + Sulfoacetaldehyde -> Acetyl phosphate + H+ + Sulfite  (cytosol)
   Genes: BCERE0028_RS10470

10. FMN-dependent monooxygenase taurine
   Reduced FMN + O2 + Taurine -> Aminoacetaldehyde + FMN + H2O + H+ + Sulfite  (cytosol)
   Genes: WP_000422292.1 or WP_000455637.1 or BCERE0028_RS13310

11. AMP,sulfite:thioredoxin-disulfide oxidoreductase(adenosine-5-phosphosulfate-forming), EC 1.8.4.10
   H2O + Phosphoadenosine phosphosulfate + Reduced thioredoxin -> AMP + 2 H+ + phosphate + Sulfite + Oxidized thioredoxin  (cytosol)
   Genes: BCERE0028_RS06620 and BCERE0028_RS06620

12. Thioredoxin reductase (EC 1.8.1.9)
   H+ + NADPH + Oxidized thioredoxin <-> NADP+ + Reduced thioredoxin  (cytosol)
   Genes: BCERE0028_RS23900 or BCERE0028_RS06975 or BCERE0028_RS01705 or BCERE0028_RS22855